Glycerophospholipid metabolism in Acinetobacter baumannii AB210 (part 1 of 2)
Subsystem of AGORA2 Acinetobacter baumannii AB210, a genome-scale metabolic model of Acinetobacter baumannii AB210, version 2.01. It holds 182 reactions and 24 genes.

reaction | equation | compartment | EC | gene rule | PMID
14-methyl-hexa-decanoyl-ACP[acyl-carrier-protein] transferase | 14-methyl-hexa-decanoyl-ACP + Coenzyme A ⇌ acyl carrier protein + fa12coa,Anteiso-C17:0 CoA Anteisoheptadecanoyl-CoA | cytosol | 2.3.1.180 | AB210_RS07860 or AB210_RS09775 | -
2-methylbutanoyl-CoA[acyl-carrier-protein] transferase | 2-methylbutanoyl-CoA(4-) + acyl carrier protein ⇌ 2-methylbutanoyl-ACP,2-methylbutyryl-ACP + Coenzyme A | cytosol | 2.3.1.180 | AB210_RS07860 or AB210_RS09775 | -
12-methyl-tetra-decanoyl-ACP[acyl-carrier-protein] transferase | 12-methyl-tetra-decanoyl-ACP + Coenzyme A ⇌ acyl carrier protein + fa4coa,Anteiso-C15:0 CoA Anteisopentadecanoyl-CoA | cytosol | 2.3.1.180 | AB210_RS07860 or AB210_RS09775 | -
2-methylpropionyl-CoA[acyl-carrier-protein] transferase | acyl carrier protein + isobutyryl-CoA(4-) ⇌ 2-methylpropionyl-ACP,isobutyryl-ACP + Coenzyme A | cytosol | 2.3.1.180 | AB210_RS09775 or AB210_RS07860 | -
14-methyl-pentadecanoyl-ACP[acyl-carrier-protein] transferase | 14-methyl-pentadecanoyl-ACP + Coenzyme A ⇌ acyl carrier protein + fa6coa,Iso-C16:0 CoA Isohexadecanoyl-CoA | cytosol | 2.3.1.180 | AB210_RS07860 or AB210_RS09775 | -
15-methyl-hexa-decanoyl-ACP[acyl-carrier-protein] transferase | 15-methyl-hexa-decanoyl-ACP + Coenzyme A ⇌ acyl carrier protein + fa11coa, Iso-C17:0 CoA Isoheptadecanoyl-CoA | cytosol | 2.3.1.180 | AB210_RS09775 or AB210_RS07860 | -
13-methyl-tetra-decanoyl-ACP[acyl-carrier-protein] transferase | 13-methyl-tetra-decanoyl-ACP + Coenzyme A ⇌ acyl carrier protein + fa3coa,Iso-C15:0 CoA Isopentadecanoyl-CoA | cytosol | 2.3.1.180 | AB210_RS09775 or AB210_RS07860 | -
12-methyl-tridecanoyl-ACP[acyl-carrier-protein] transferase | 12-methyl-tridecanoyl-ACP + Coenzyme A ⇌ acyl carrier protein + fa1coa,Iso-C14:0 CoA Isotetradecanoyl-CoA | cytosol | 2.3.1.180 | AB210_RS07860 or AB210_RS09775 | -
3-methylbutanoyl-CoA[acyl-carrier-protein] transferase | acyl carrier protein + Isovaleryl-CoA ⇌ 3-methylbutanoyl-ACP,isovaleryl-ACP + Coenzyme A | cytosol | 2.3.1.180 | AB210_RS09775 or AB210_RS07860 | -
hexadecanoyl-ACP[acyl-carrier-protein] transferase | Coenzyme A + Palmitoyl-ACP (n-C16:0ACP) ⇌ acyl carrier protein + Palmitoyl-CoA (n-C16:0CoA) | cytosol | 2.3.1.180 | AB210_RS07860 or AB210_RS09775 | -
stearyl-ACP[acyl-carrier-protein] transferase | Coenzyme A + Octadecanoyl-ACP (n-C18:0ACP) ⇌ acyl carrier protein + Stearoyl-CoA (n-C18:0CoA) | cytosol | 2.3.1.180 | AB210_RS09775 or AB210_RS07860 | -
tetradecanoyl-ACP[acyl-carrier-protein] transferase | Coenzyme A + Myristoyl-ACP (n-C14:0ACP) ⇌ acyl carrier protein + Tetradecanoyl-CoA (n-C14:0CoA) | cytosol | 2.3.1.180 | AB210_RS09775 or AB210_RS07860 | -
myristoyl-1-acylglycerol-3-phosphate O-acyltransferase | 1-tetradecanoyl-sn-glycerol 3-phosphate + Tetradecanoyl-CoA (n-C14:0CoA) → Coenzyme A + 1,2-ditetradecanoyl-sn-glycerol 3-phosphate | cytosol | 2.3.1.51 | AB210_RS22365 or AB210_RS18035 | -
CDP-diacylglycerol synthetase (n-C14:0) | CTP + proton + 1,2-ditetradecanoyl-sn-glycerol 3-phosphate → CDP-1,2-ditetradecanoylglycerol + Diphosphate | cytosol | 2.7.7.41 | AB210_RS17465 | -
Phosphatidylglycerol synthase (n-C14:0) | CDP-1,2-ditetradecanoylglycerol + Glycerol 3-phosphate → CMP + proton + Phosphatidylglycerophosphate (ditetradecanoyl, n-C14:0) | cytosol | 2.7.8.5 | AB210_RS13670 | -
phosphatidylglycerol phosphate phosphatase (n-C14:0) | Water + Phosphatidylglycerophosphate (ditetradecanoyl, n-C14:0) → Phosphatidylglycerol (ditetradecanoyl, n-C14:0) + hydrogenphosphate | cytosol | 3.1.3.27 | AB210_RS0104565 | -
myristoyl-cardiolipin synthase | 2 Phosphatidylglycerol (ditetradecanoyl, n-C14:0) ⇌ cardiolipin (tetratetradecanoyl, n-C14:0) + Glycerol | cytosol | 2.7.8.- | AB210_RS20910 or AB210_RS22370 | -
palmitoyl-cardiolipin synthase | 2 Phosphatidylglycerol (dihexadecanoyl, n-C16:0) ⇌ cardiolipin (tetrahexadecanoyl, n-C16:0) + Glycerol | cytosol | 2.7.8.- | AB210_RS22370 or AB210_RS20910 | -
stearoyl-cardiolipin synthase | 2 Phosphatidylglycerol (dioctadecanoyl, n-C18:0) ⇌ cardiolipin (tetraoctadecanoyl, n-C18:0) + Glycerol | cytosol | 2.7.8.- | AB210_RS20910 or AB210_RS22370 | -
anteisopentadecanoyl-cardiolipin synthase | 2 Phosphatidylglycerol (12-methyl-tetradecanoyl, anteiso-C15) ⇌ cardiolipin (12-methyl-tetradecanoyl, anteiso-C15) + Glycerol | cytosol | 2.7.8.- | AB210_RS20910 or AB210_RS22370 | -
anteisoheptadecanoyl-cardiolipin synthase | 2 Phosphatidylglycerol (14-methyl-hexadecanoyl, anteiso-C17) ⇌ cardiolipin (14-methyl-hexadecanoyl, anteiso-C17) + Glycerol | cytosol | 2.7.8.- | AB210_RS20910 or AB210_RS22370 | -
isotetradecanoyl-cardiolipin synthase | 2 Phosphatidylglycerol (12-methyltridecanoyl, iso-C14) ⇌ cardiolipin (12-methyl-tridecanoyl, iso-C14) + Glycerol | cytosol | 2.7.8.- | AB210_RS22370 or AB210_RS20910 | -
isopentadecanoyl-cardiolipin synthase | 2 Phosphatidylglycerol (13-methyltetradecanoyl, iso-C15) ⇌ cardiolipin (13-methyl-tetradecanoyl, iso-C15) + Glycerol | cytosol | 2.7.8.- | AB210_RS22370 or AB210_RS20910 | -
isohexadecanoyl-cardiolipin synthase | 2 Phosphatidylglycerol (14-methylpentadecanoyl, iso-C16) ⇌ cardiolipin (14-methyl-pentadecanoyl, iso-C16) + Glycerol | cytosol | 2.7.8.- | AB210_RS20910 or AB210_RS22370 | -
isoheptadecanoyl-cardiolipin synthase | 2 Phosphatidylglycerol (15-methyl-hexadecanoyl, iso-C17) ⇌ cardiolipin (15-methyl-hexadecanoyl, iso-C17) + Glycerol | cytosol | 2.7.8.- | AB210_RS20910 or AB210_RS22370 | -
Glycerol Kinase | ATP + Glycerol → ADP + Glycerol 3-phosphate + proton | cytosol | 2.7.1.30 | AB210_RS07010 | -
glycerol-3-phosphate acyltransferase (C12:0) | Dodecanoyl-ACP (n-C12:0ACP) + Glycerol 3-phosphate → 1-acyl-sn-glycerol 3-phosphate(2-) + acyl carrier protein | cytosol | 2.3.1.15 | AB210_RS12615 | -
1-tetradecanoyl-sn-glycerol 3-phosphate O-acyltransferase (n-C12:0) | 1-acyl-sn-glycerol 3-phosphate(2-) + Dodecanoyl-ACP (n-C12:0ACP) → acyl carrier protein + 1,2-didodecanoyl-sn-glycerol 3-phosphate | cytosol | 2.3.1.51 | AB210_RS18035 or AB210_RS22365 | -
CDP-diacylglycerol synthetase (n-C12:0) | CTP + proton + 1,2-didodecanoyl-sn-glycerol 3-phosphate → CDP-1,2-didodecanoylglycerol + Diphosphate | cytosol | 2.7.7.41 | AB210_RS17465 | -
Phosphatidylglycerol synthase (n-C12:0) | CDP-1,2-didodecanoylglycerol + Glycerol 3-phosphate → CMP + proton + Phosphatidylglycerophosphate (didodecanoyl, n-C12:0) | cytosol | 2.7.8.5 | AB210_RS13670 | -
phosphatidylglycerol phosphate phosphatase (n-C14:0) | Water + Phosphatidylglycerophosphate (didodecanoyl, n-C12:0) → Phosphatidylglycerol (didodecanoyl, n-C12:0) + hydrogenphosphate | cytosol | 3.1.3.27 | AB210_RS0104565 | -
Phosphatidylserine syntase (n-C12:0) | CDP-1,2-didodecanoylglycerol + L-serine → CMP + proton + phosphatidylserine (didodecanoyl, n-C12:0) | cytosol | 2.7.8.8 | AB210_RS12245 | -
Phosphatidylserine decarboxylase (n-C12:0) | proton + phosphatidylserine (didodecanoyl, n-C12:0) → Carbon dioxide + phosphatidylethanolamine (didodecanoyl, n-C12:0) | cytosol | 4.1.1.65 | AB210_RS14535 | -
Lysophospholipase L1 (2-acylglycerophosphotidate, n-C12:0) | 1-acyl-sn-glycerol 3-phosphate(2-) + Water → laurate + Glycerol 3-phosphate + proton | cytosol | 3.1.1.5 | AB210_RS15060 or AB210_RS14220 or AB210_RS20180 or AB210_RS22050 | -
glycerol-3-phosphate acyltransferase (C14:0) | Glycerol 3-phosphate + Myristoyl-ACP (n-C14:0ACP) → 1-tetradecanoyl-sn-glycerol 3-phosphate + acyl carrier protein | cytosol | 2.3.1.15 | AB210_RS12615 | -
1-tetradecanoyl-sn-glycerol 3-phosphate O-acyltransferase (n-C14:0) | 1-tetradecanoyl-sn-glycerol 3-phosphate + Myristoyl-ACP (n-C14:0ACP) → acyl carrier protein + 1,2-ditetradecanoyl-sn-glycerol 3-phosphate | cytosol | 2.3.1.51 | AB210_RS22365 or AB210_RS18035 | -
Lysophospholipase L1 (2-acylglycerophosphotidate, n-C14:0) | 1-tetradecanoyl-sn-glycerol 3-phosphate + Water → Glycerol 3-phosphate + proton + tetradecanoate (n-C14:0) | cytosol | 3.1.1.5 | AB210_RS15060 or AB210_RS22050 or AB210_RS20180 or AB210_RS14220 | -
glycerol-3-phosphate acyltransferase (C14:1) | Glycerol 3-phosphate + cis-tetradec-7-enoyl-[acyl-carrier protein] (n-C14:1) → 1-tetradec-7-enoyl-sn-glycerol 3-phosphate + acyl carrier protein | cytosol | 2.3.1.15 | AB210_RS12615 | -
1-tetradec-7-enoyl-sn-glycerol 3-phosphate O-acyltransferase (n-C14:1) | 1-tetradec-7-enoyl-sn-glycerol 3-phosphate + cis-tetradec-7-enoyl-[acyl-carrier protein] (n-C14:1) → acyl carrier protein + 1,2-ditetradec-7-enoyl-sn-glycerol 3-phosphate | cytosol | 2.3.1.51 | AB210_RS22365 or AB210_RS18035 | -
CDP-diacylglycerol synthetase (n-C14:1) | CTP + proton + 1,2-ditetradec-7-enoyl-sn-glycerol 3-phosphate → CDP-1,2-ditetradec-7-enoylglycerol + Diphosphate | cytosol | 2.7.7.41 | AB210_RS17465 | -
Phosphatidylglycerol synthase (n-C14:1) | CDP-1,2-ditetradec-7-enoylglycerol + Glycerol 3-phosphate → CMP + proton + Phosphatidylglycerophosphate (ditetradec-7-enoyl, n-C14:1) | cytosol | 2.7.8.5 | AB210_RS13670 | -
phosphatidylglycerol phosphate phosphatase (n-C14:1) | Water + Phosphatidylglycerophosphate (ditetradec-7-enoyl, n-C14:1) → Phosphatidylglycerol (ditetradec-7-enoyl, n-C14:1) + hydrogenphosphate | cytosol | 3.1.3.27 | AB210_RS0104565 | -
Phosphatidylserine syntase (n-C14:1) | CDP-1,2-ditetradec-7-enoylglycerol + L-serine → CMP + proton + phosphatidylserine (ditetradec-7-enoyl, n-C14:1) | cytosol | 2.7.8.8 | AB210_RS12245 | -
Phosphatidylserine decarboxylase (n-C14:1) | proton + phosphatidylserine (ditetradec-7-enoyl, n-C14:1) → Carbon dioxide + phosphatidylethanolamine (ditetradec-7-enoyl, n-C14:1) | cytosol | 4.1.1.65 | AB210_RS14535 | -
Lysophospholipase L1 (2-acylglycerophosphotidate, n-C14:1) | 1-tetradec-7-enoyl-sn-glycerol 3-phosphate + Water → Glycerol 3-phosphate + proton + tetradecenoate (n-C14:1) | cytosol | 3.1.1.5 | AB210_RS20180 or AB210_RS22050 or AB210_RS14220 or AB210_RS15060 | -
glycerol-3-phosphate acyltransferase (C16:0) | Glycerol 3-phosphate + Palmitoyl-ACP (n-C16:0ACP) → 1-hexadecanoyl-sn-glycerol 3-phosphate + acyl carrier protein | cytosol | 2.3.1.15 | AB210_RS12615 | -
palmitoyl-1-acylglycerol-3-phosphate O-acyltransferase | 1-hexadecanoyl-sn-glycerol 3-phosphate + Palmitoyl-CoA (n-C16:0CoA) → Coenzyme A + 1,2-dihexadecanoyl-sn-glycerol 3-phosphate | cytosol | 2.3.1.51 | AB210_RS18035 or AB210_RS22365 | -
CDP-diacylglycerol synthetase (n-C16:0) | CTP + proton + 1,2-dihexadecanoyl-sn-glycerol 3-phosphate → CDP-1,2-dihexadecanoylglycerol + Diphosphate | cytosol | 2.7.7.41 | AB210_RS17465 | -
Phosphatidylglycerol synthase (n-C16:0) | CDP-1,2-dihexadecanoylglycerol + Glycerol 3-phosphate → CMP + proton + Phosphatidylglycerophosphate (dihexadecanoyl, n-C16:0) | cytosol | 2.7.8.5 | AB210_RS13670 | -
phosphatidylglycerol phosphate phosphatase (n-C16:0) | Water + Phosphatidylglycerophosphate (dihexadecanoyl, n-C16:0) → Phosphatidylglycerol (dihexadecanoyl, n-C16:0) + hydrogenphosphate | cytosol | 3.1.3.27 | AB210_RS0104565 | -
Phosphatidylserine syntase (n-C16:0) | CDP-1,2-dihexadecanoylglycerol + L-serine → CMP + proton + phosphatidylserine (dihexadecanoyl, n-C16:0) | cytosol | 2.7.8.8 | AB210_RS12245 | -
Phosphatidylserine decarboxylase (n-C16:0) | proton + phosphatidylserine (dihexadecanoyl, n-C16:0) → Carbon dioxide + phosphatidylethanolamine (dihexadecanoyl, n-C16:0) | cytosol | 4.1.1.65 | AB210_RS14535 | -
1-hexadecanoyl-sn-glycerol 3-phosphate O-acyltransferase (n-C16:0) | 1-hexadecanoyl-sn-glycerol 3-phosphate + Palmitoyl-ACP (n-C16:0ACP) → acyl carrier protein + 1,2-dihexadecanoyl-sn-glycerol 3-phosphate | cytosol | 2.3.1.51 | AB210_RS18035 or AB210_RS22365 | -
Lysophospholipase L1 (2-acylglycerophosphotidate, n-C16:0) | 1-hexadecanoyl-sn-glycerol 3-phosphate + Water → Glycerol 3-phosphate + proton + Hexadecanoate (n-C16:0) | cytosol | 3.1.1.5 | AB210_RS20180 or AB210_RS22050 or AB210_RS14220 or AB210_RS15060 | -
glycerol-3-phosphate acyltransferase (C16:1) | Glycerol 3-phosphate + cis-hexadec-9-enoyl-[acyl-carrier protein] (n-C16:1) → 1-hexadec-9-enoyl-sn-glycerol 3-phosphate + acyl carrier protein | cytosol | 2.3.1.15 | AB210_RS12615 | -
1-hexadec-7-enoyl-sn-glycerol 3-phosphate O-acyltransferase (n-C16:1) | 1-hexadec-9-enoyl-sn-glycerol 3-phosphate + cis-hexadec-9-enoyl-[acyl-carrier protein] (n-C16:1) → acyl carrier protein + 1,2-dihexadec-9-enoyl-sn-glycerol 3-phosphate | cytosol | 2.3.1.51 | AB210_RS22365 or AB210_RS18035 | -
CDP-diacylglycerol synthetase (n-C16:1) | CTP + proton + 1,2-dihexadec-9-enoyl-sn-glycerol 3-phosphate → CDP-1,2-dihexadec-9-enoylglycerol + Diphosphate | cytosol | 2.7.7.41 | AB210_RS17465 | -
Phosphatidylglycerol synthase (n-C16:1) | CDP-1,2-dihexadec-9-enoylglycerol + Glycerol 3-phosphate → CMP + proton + Phosphatidylglycerophosphate (dihexadec-9-enoyl, n-C16:1) | cytosol | 2.7.8.5 | AB210_RS13670 | -
phosphatidylglycerol phosphate phosphatase (n-C16:1) | Water + Phosphatidylglycerophosphate (dihexadec-9-enoyl, n-C16:1) → Phosphatidylglycerol (dihexadec-9-enoyl, n-C16:1) + hydrogenphosphate | cytosol | 3.1.3.27 | AB210_RS0104565 | -
Phosphatidylserine syntase (n-C16:1) | CDP-1,2-dihexadec-9-enoylglycerol + L-serine → CMP + proton + phosphatidylserine (dihexadec-9-enoyl, n-C16:1) | cytosol | 2.7.8.8 | AB210_RS12245 | -
Phosphatidylserine decarboxylase (n-C16:1) | proton + phosphatidylserine (dihexadec-9-enoyl, n-C16:1) → Carbon dioxide + phosphatidylethanolamine (dihexadec-9enoyl, n-C16:1) | cytosol | 4.1.1.65 | AB210_RS14535 | -
Lysophospholipase L1 (2-acylglycerophosphotidate, n-C16:1) | 1-hexadec-9-enoyl-sn-glycerol 3-phosphate + Water → Glycerol 3-phosphate + proton + Hexadecenoate (n-C16:1) | cytosol | 3.1.1.5 | AB210_RS22050 or AB210_RS20180 or AB210_RS14220 or AB210_RS15060 | -
glycerol-3-phosphate acyltransferase (C18:0) | Glycerol 3-phosphate + Octadecanoyl-ACP (n-C18:0ACP) → 1-octadecanoyl-sn-glycerol 3-phosphate + acyl carrier protein | cytosol | 2.3.1.15 | AB210_RS12615 | -
stearoyl-1-acylglycerol-3-phosphate O-acyltransferase | 1-octadecanoyl-sn-glycerol 3-phosphate + Stearoyl-CoA (n-C18:0CoA) → Coenzyme A + 1,2-dioctadecanoyl-sn-glycerol 3-phosphate | cytosol | 2.3.1.51 | AB210_RS18035 or AB210_RS22365 | -
CDP-diacylglycerol synthetase (n-C18:0) | CTP + proton + 1,2-dioctadecanoyl-sn-glycerol 3-phosphate → CDP-1,2-dioctadecanoylglycerol + Diphosphate | cytosol | 2.7.7.41 | AB210_RS17465 | -
Phosphatidylglycerol synthase (n-C18:0) | CDP-1,2-dioctadecanoylglycerol + Glycerol 3-phosphate → CMP + proton + Phosphatidylglycerophosphate (dioctadecanoyl, n-C18:0) | cytosol | 2.7.8.5 | AB210_RS13670 | -
phosphatidylglycerol phosphate phosphatase (n-C18:0) | Water + Phosphatidylglycerophosphate (dioctadecanoyl, n-C18:0) → Phosphatidylglycerol (dioctadecanoyl, n-C18:0) + hydrogenphosphate | cytosol | 3.1.3.27 | AB210_RS0104565 | -
Phosphatidylserine syntase (n-C18:0) | CDP-1,2-dioctadecanoylglycerol + L-serine → CMP + proton + phosphatidylserine (dioctadecanoyl, n-C18:0) | cytosol | 2.7.8.8 | AB210_RS12245 | -
Phosphatidylserine decarboxylase (n-C18:0) | proton + phosphatidylserine (dioctadecanoyl, n-C18:0) → Carbon dioxide + phosphatidylethanolamine (dioctadecanoyl, n-C18:0) | cytosol | 4.1.1.65 | AB210_RS14535 | -
1-octadecanoyl-sn-glycerol 3-phosphate O-acyltransferase (n-C18:0) | 1-octadecanoyl-sn-glycerol 3-phosphate + Octadecanoyl-ACP (n-C18:0ACP) → acyl carrier protein + 1,2-dioctadecanoyl-sn-glycerol 3-phosphate | cytosol | 2.3.1.51 | AB210_RS18035 or AB210_RS22365 | -
Lysophospholipase L1 (2-acylglycerophosphotidate, n-C18:0) | 1-octadecanoyl-sn-glycerol 3-phosphate + Water → Glycerol 3-phosphate + proton + octadecanoate (n-C18:0) | cytosol | 3.1.1.5 | AB210_RS15060 or AB210_RS22050 or AB210_RS20180 or AB210_RS14220 | -
glycerol-3-phosphate acyltransferase (C18:1) | Glycerol 3-phosphate + cis-octadec-11-enoyl-[acyl-carrier protein] (n-C18:1) → 1-octadec-11-enoyl-sn-glycerol 3-phosphate + acyl carrier protein | cytosol | 2.3.1.15 | AB210_RS12615 | -
1-octadec-7-enoyl-sn-glycerol 3-phosphate O-acyltransferase (n-C18:1) | 1-octadec-11-enoyl-sn-glycerol 3-phosphate + cis-octadec-11-enoyl-[acyl-carrier protein] (n-C18:1) → acyl carrier protein + 1,2-dioctadec-11-enoyl-sn-glycerol 3-phosphate | cytosol | 2.3.1.51 | AB210_RS18035 or AB210_RS22365 | -
CDP-diacylglycerol synthetase (n-C18:1) | CTP + proton + 1,2-dioctadec-11-enoyl-sn-glycerol 3-phosphate → CDP-1,2-dioctadec-11-enoylglycerol + Diphosphate | cytosol | 2.7.7.41 | AB210_RS17465 | -
Phosphatidylglycerol synthase (n-C18:1) | CDP-1,2-dioctadec-11-enoylglycerol + Glycerol 3-phosphate → CMP + proton + Phosphatidylglycerophosphate (dioctadec-11-enoyl, n-C18:1) | cytosol | 2.7.8.5 | AB210_RS13670 | -
phosphatidylglycerol phosphate phosphatase (n-C18:1) | Water + Phosphatidylglycerophosphate (dioctadec-11-enoyl, n-C18:1) → Phosphatidylglycerol (dioctadec-11-enoyl, n-C18:1) + hydrogenphosphate | cytosol | 3.1.3.27 | AB210_RS0104565 | -
Phosphatidylserine syntase (n-C18:1) | CDP-1,2-dioctadec-11-enoylglycerol + L-serine → CMP + proton + phosphatidylserine (dioctadec-11-enoyl, n-C18:1) | cytosol | 2.7.8.8 | AB210_RS12245 | -
Phosphatidylserine decarboxylase (n-C18:1) | proton + phosphatidylserine (dioctadec-11-enoyl, n-C18:1) → Carbon dioxide + phosphatidylethanolamine (dioctadec-11-enoyl, n-C18:1) | cytosol | 4.1.1.65 | AB210_RS14535 | -
Lysophospholipase L1 (2-acylglycerophosphotidate, n-C18:1) | 1-octadec-11-enoyl-sn-glycerol 3-phosphate + Water → Glycerol 3-phosphate + proton + octadecenoate (n-C18:1) | cytosol | 3.1.1.5 | AB210_RS22050 or AB210_RS20180 or AB210_RS14220 or AB210_RS15060 | -
anteisopentadecanoyl-glycerol-3-phosphate O-acyltransferase | fa4coa,Anteiso-C15:0 CoA Anteisopentadecanoyl-CoA + Glycerol 3-phosphate + proton → 1-anteisopentadecanoyl-sn-glycerol 3-phosphate (12-methyl-tetradecanoyl, anteiso-C15) + Coenzyme A | cytosol | 2.3.1.15 | AB210_RS12615 | -
anteisopentadecanoyl-1-acylglycerol-3-phosphate O-acyltransferase | 1-anteisopentadecanoyl-sn-glycerol 3-phosphate (12-methyl-tetradecanoyl, anteiso-C15) + fa4coa,Anteiso-C15:0 CoA Anteisopentadecanoyl-CoA → Coenzyme A + proton + 1,2-dianteisopentadecanoyl-sn-glycerol 3-phosphate (12-methyl-tetradecanoyl, anteiso-C15) | cytosol | 2.3.1.51 | AB210_RS22365 or AB210_RS18035 | -
anteisopentadecanoyl-phosphatidate cytidylyltransferase | CTP + proton + 1,2-dianteisopentadecanoyl-sn-glycerol 3-phosphate (12-methyl-tetradecanoyl, anteiso-C15) → CDP-1,2-dianteisopentadecanoylglycerol (12-methyl-tetradecanoyl, anteiso-C15) + Diphosphate | cytosol | 2.7.7.41 | AB210_RS17465 | -
anteisopentadecanoyl-CDPdiacylglycerolsn-glycerol-3-phosphate 3-phosphatidyltransferase | CDP-1,2-dianteisopentadecanoylglycerol (12-methyl-tetradecanoyl, anteiso-C15) + Glycerol 3-phosphate → CMP + proton + Phosphatidylglycerophosphate (12-methyl-tetradecanoyl, anteiso-C15) | cytosol | 2.7.8.5 | AB210_RS13670 | -
anteisopentadecanoyl-Phosphatidylglycerophosphate phosphohydrolase | Water + Phosphatidylglycerophosphate (12-methyl-tetradecanoyl, anteiso-C15) → Phosphatidylglycerol (12-methyl-tetradecanoyl, anteiso-C15) + hydrogenphosphate | cytosol | 3.1.3.27 | AB210_RS0104565 | -
anteisopentadecanoyl-CDPdiacylglycerol-serine O-phosphatidyltransferase | CDP-1,2-dianteisopentadecanoylglycerol (12-methyl-tetradecanoyl, anteiso-C15) + L-serine → CMP + proton + Phosphatidylserine (12-methyl-tetradecanoyl, anteiso-C15) | cytosol | 2.7.8.8 | AB210_RS12245 | -
anteisopentadecanoyl-phosphatidylserine decarboxylase | proton + Phosphatidylserine (12-methyl-tetradecanoyl, anteiso-C15) → Carbon dioxide + Phosphatidylethanolamine (12-methyl-tetradecanoyl, anteiso-C15) | cytosol | 4.1.1.65 | AB210_RS14535 | -
anteisoheptadecanoyl-glycerol-3-phosphate O-acyltransferase | fa12coa,Anteiso-C17:0 CoA Anteisoheptadecanoyl-CoA + Glycerol 3-phosphate → 1-anteisoheptadecanoyl-sn-glycerol 3-phosphate (14-methyl-hexadecanoyl, anteiso-C17) + Coenzyme A | cytosol | 2.3.1.15 | AB210_RS12615 | -
anteisoheptadecanoyl-1-acylglycerol-3-phosphate O-acyltransferase | 1-anteisoheptadecanoyl-sn-glycerol 3-phosphate (14-methyl-hexadecanoyl, anteiso-C17) + fa12coa,Anteiso-C17:0 CoA Anteisoheptadecanoyl-CoA → Coenzyme A + 1,2-dianteisoheptadecanoyl-sn-glycerol 3-phosphate (14-methyl-hexadecanoyl, anteiso-C17) | cytosol | 2.3.1.51 | AB210_RS18035 or AB210_RS22365 | -
anteisoheptadecanoyl-phosphatidate cytidylyltransferase | CTP + proton + 1,2-dianteisoheptadecanoyl-sn-glycerol 3-phosphate (14-methyl-hexadecanoyl, anteiso-C17) → CDP-1,2-dianteisoheptadecanoylglycerol (14-methyl-hexadecanoyl, anteiso-C17) + Diphosphate | cytosol | 2.7.7.41 | AB210_RS17465 | -
anteisoheptadecanoyl-CDPdiacylglycerolsn-glycerol-3-phosphate 3-phosphatidyltransferase | CDP-1,2-dianteisoheptadecanoylglycerol (14-methyl-hexadecanoyl, anteiso-C17) + Glycerol 3-phosphate → CMP + proton + Phosphatidylglycerophosphate (14-methyl-hexadecanoyl, anteiso-C17) | cytosol | 2.7.8.5 | AB210_RS13670 | -
anteisoheptadecanoyl-Phosphatidylglycerophosphate phosphohydrolase | Water + Phosphatidylglycerophosphate (14-methyl-hexadecanoyl, anteiso-C17) → Phosphatidylglycerol (14-methyl-hexadecanoyl, anteiso-C17) + hydrogenphosphate | cytosol | 3.1.3.27 | AB210_RS0104565 | -
anteisoheptadecanoyl-CDPdiacylglycerol-serine O-phosphatidyltransferase | CDP-1,2-dianteisoheptadecanoylglycerol (14-methyl-hexadecanoyl, anteiso-C17) + L-serine → CMP + proton + Phosphatidylserine (14-methyl-hexadecanoyl, anteiso-C17) | cytosol | 2.7.8.8 | AB210_RS12245 | -
anteisoheptadecanoyl-phosphatidylserine decarboxylase | proton + Phosphatidylserine (14-methyl-hexadecanoyl, anteiso-C17) → Carbon dioxide + Phosphatidylethanolamine (14-methyl-hexadecanoyl, anteiso-C17) | cytosol | 4.1.1.65 | AB210_RS14535 | -
isotetradecanoyl-glycerol-3-phosphate O-acyltransferase | Glycerol 3-phosphate + proton + fa1coa,Iso-C14:0 CoA Isotetradecanoyl-CoA → 1-isotetradecanoyl-sn-glycerol 3-phosphate (12-methyl-tridecanoyl, iso-C14) + Coenzyme A | cytosol | 2.3.1.15 | AB210_RS12615 | -
isotetradecanoyl-1-acylglycerol-3-phosphate O-acyltransferase | 1-isotetradecanoyl-sn-glycerol 3-phosphate (12-methyl-tridecanoyl, iso-C14) + fa1coa,Iso-C14:0 CoA Isotetradecanoyl-CoA → Coenzyme A + proton + 1,2-diisotetradecanoyl-sn-glycerol 3-phosphate (12-methyl-tridecanoyl, iso-C14) | cytosol | 2.3.1.51 | AB210_RS22365 or AB210_RS18035 | -